# Cardiolipin Biosynthesis CL(i-12:0/i-16:0/a-21:0/a-15:0) (SMP0052429, PW053337)

Organism: Homo sapiens
Category: Disease

## Description
Cardiolipin (CL) is an important component of the inner mitochondrial membrane where it constitutes about 20% of the total lipid composition. It is essential for the optimal function of numerous enzymes that are involved in mitochondrial energy metabolism. (Wikipedia) Cardiolipin biosynthesis occurs mainly in the mitochondria, but there also exists an alternative synthesis route for CDP-diacylglycerol that takes place in the endoplasmic reticulum. This second route may supplement this pathway. All membrane-localized enzymes are coloured dark green in the image. First, dihydroxyacetone phosphate (or glycerone phosphate) from glycolysis is used by the cytosolic enzyme glycerol-3-phosphate dehydrogenase [NAD(+)] to synthesize sn-glycerol 3-phosphate. Second, the mitochondrial outer membrane enzyme glycerol-3-phosphate acyltransferase esterifies an acyl-group to the sn-1 position of sn-glycerol 3-phosphate to form 1-acyl-sn-glycerol 3-phosphate (lysophosphatidic acid or LPA). Third, the enzyme 1-acyl-sn-glycerol-3-phosphate acyltransferase converts LPA into phosphatidic acid (PA or 1,2-diacyl-sn-glycerol 3-phosphate) by esterifying an acyl-group to the sn-2 position of the glycerol backbone. PA is then transferred to the inner mitochondrial membrane to continue cardiolipin synthesis. Fourth, magnesium-dependent phosphatidate cytidylyltransferase catalyzes the conversion of PA into CDP-diacylglycerol. Fifth, CDP-diacylglycerol--glycerol-3-phosphate 3-phosphatidyltransferase synthesizes phosphatidylglycerophosphate (PGP). Sixth, phosphatidylglycerophosphatase and protein-tyrosine phosphatase dephosphorylates PGP to form phosphatidylglycerol (PG). Last, cardiolipin synthase catalyzes the synthesis of cardiolipin by transferring a phosphatidyl group from a second CDP-diacylglycerol to PG. It requires a divalent metal cation cofactor. Newly synthesized cardiolipins undergo remodeling, a process carried out by the enzyme tafazzin. A mutated tafazzin gene disrupts this post-synthetic remodeling and causes Barth syndrome (BTHS), an X-linked human disease (PMID: 16973164). BTHS patients seem to lack acyl specificity and consequently, many potential cardiolipin species can exist (PMID: 16226238).

## Reactions
1. NADH + Dihydroxyacetone phosphate + Hydrogen Ion => NAD + Glycerol 3-phosphate; enzyme: Glycerol-3-phosphate dehydrogenase [NAD(+)], cytoplasmic (GPD1)
2. Isododecanoyl-CoA + Glycerol 3-phosphate => Coenzyme A + LPA(i-12:0/0:0); enzyme: Glycerol-3-phosphate acyltransferase 1, mitochondrial (GPAM)
3. LPA(i-12:0/0:0) + Isohexadecanoyl-CoA => Coenzyme A + PA(i-12:0/i-16:0); enzyme: 1-acyl-sn-glycerol-3-phosphate acyltransferase epsilon (AGPAT5)
4. Cytidine triphosphate + PA(i-12:0/i-16:0) => CDP-DG(i-12:0/i-16:0) + Pyrophosphate; enzyme: Phosphatidate cytidylyltransferase 2 (CDS2); EC 2.7.7.41
5. CDP-DG(i-12:0/i-16:0) + Glycerol 3-phosphate => Cytidine monophosphate + PGP(i-12:0/i-16:0); enzyme: CDP-diacylglycerol--glycerol-3-phosphate 3-phosphatidyltransferase, mitochondrial (PGS1); EC 2.7.8.5
6. Water + PGP(i-12:0/i-16:0) => PG(i-12:0/i-16:0) + Phosphate; enzyme: Phosphatidylglycerophosphatase and protein-tyrosine phosphatase 1 (PTPMT1)
7. CDP-DG(a-21:0/a-15:0) + PG(i-12:0/i-16:0) => Cytidine monophosphate + CL(i-12:0/i-16:0/a-21:0/a-15:0); enzyme: Cardiolipin synthase (CRLS1)

## Linked pathways
Glycolysis via Dihydroxyacetone phosphate

## Proteins
Phosphatidate cytidylyltransferase 2 (CDS2, O95674); Cardiolipin synthase (CRLS1, Q9UJA2); CDP-diacylglycerol--glycerol-3-phosphate 3-phosphatidyltransferase, mitochondrial (PGS1, Q32NB8); Glycerol-3-phosphate acyltransferase 1, mitochondrial (GPAM, Q9HCL2); Glycerol-3-phosphate dehydrogenase [NAD(+)], cytoplasmic (GPD1, P21695); Phosphatidylglycerophosphatase and protein-tyrosine phosphatase 1 (PTPMT1, Q8WUK0); 1-acyl-sn-glycerol-3-phosphate acyltransferase epsilon (AGPAT5, Q9NUQ2)

## Metabolites
CDP-DG(a-21:0/a-15:0); CDP-DG(i-12:0/i-16:0); CL(i-12:0/i-16:0/a-21:0/a-15:0); Coenzyme A; Cytidine monophosphate; Cytidine triphosphate; Dihydroxyacetone phosphate; Glycerol 3-phosphate; Hydrogen Ion; Isododecanoyl-CoA; Isohexadecanoyl-CoA; LPA(i-12:0/0:0); NAD; NADH; PA(i-12:0/i-16:0); PG(i-12:0/i-16:0); PGP(i-12:0/i-16:0); Phosphate; Pyrophosphate; Water

## References
PMID 16678169, PMID 21173190, PMID 22409430, PMID 18238778, PMID 16460752, PMID 24549054, PMID 7772607, PMID 14702039, PMID 17974005